Cardiolipin Biosynthesis CL(18:0/18:1(11Z)/20:3(8Z,11Z,14Z)/20:4(5Z,8Z,11Z,14Z)) (SMP0084567, PW085585)

Organism: Caenorhabditis elegans
Category: Metabolic

Description
Cardiolipin (CL) is an important component of the inner mitochondrial membrane where it constitutes about 20% of the total lipid composition. It is essential for the optimal function of numerous enzymes that are involved in mitochondrial energy metabolism (Wikipedia). Cardiolipin biosynthesis occurs mainly in the mitochondria, but there also exists an alternative synthesis route for CDP-diacylglycerol that takes place in the endoplasmic reticulum. This second route may supplement this pathway. All membrane-localized enzymes are coloured dark green in the image. First, dihydroxyacetone phosphate (or glycerone phosphate) from glycolysis is used by the cytosolic enzyme glycerol-3-phosphate dehydrogenase [NAD(+)] to synthesize sn-glycerol 3-phosphate. Second, the mitochondrial outer membrane enzyme glycerol-3-phosphate acyltransferase esterifies an acyl-group to the sn-1 position of sn-glycerol 3-phosphate to form 1-acyl-sn-glycerol 3-phosphate (lysophosphatidic acid or LPA). Third, the enzyme 1-acyl-sn-glycerol-3-phosphate acyltransferase converts LPA into phosphatidic acid (PA or 1,2-diacyl-sn-glycerol 3-phosphate) by esterifying an acyl-group to the sn-2 position of the glycerol backbone. PA is then transferred to the inner mitochondrial membrane to continue cardiolipin synthesis. Fourth, magnesium-dependent phosphatidate cytidylyltransferase catalyzes the conversion of PA into CDP-diacylglycerol. Fifth, CDP-diacylglycerol--glycerol-3-phosphate 3-phosphatidyltransferase synthesizes phosphatidylglycerophosphate (PGP). Sixth, phosphatidylglycerophosphatase and protein-tyrosine phosphatase dephosphorylates PGP to form phosphatidylglycerol (PG). Last, cardiolipin synthase catalyzes the synthesis of cardiolipin by transferring a phosphatidyl group from a second CDP-diacylglycerol to PG.

Steps
1. NADH + Dihydroxyacetone phosphate + Hydrogen Ion => NAD + Glycerol 3-phosphate; catalyst: Glycerol-3-phosphate dehydrogenase [NAD(+)], cytoplasmic (gpdh-2)
2. Stearoyl-CoA + Glycerol 3-phosphate => Coenzyme A + LPA(18:0/0:0); catalyst: Probable glycerol-3-phosphate acyltransferase, mitochondrial (acl-6)
3. LPA(18:0/0:0) + cis-Vaccenoyl-CoA => Coenzyme A + PA(18:0/18:1(11Z)); catalyst: Putative 1-acyl-sn-glycerol-3-phosphate acyltransferase acl-1 (acl-1)
4. Transport: PA(18:0/18:1(11Z)) [Mitochondrial Outer Membrane] => PA(18:0/18:1(11Z)) [Mitochondrial Inner Membrane]
5. Cytidine triphosphate + PA(18:0/18:1(11Z)) => CDP-DG(18:0/18:1(11Z)) + Pyrophosphate; catalyst: Phosphatidate cytidylyltransferase (cdgs-1); EC 2.7.7.41
6. CDP-DG(18:0/18:1(11Z)) + Glycerol 3-phosphate => Cytidine monophosphate + PGP(18:0/18:1(11Z)); catalyst: CDP-diacylglycerol--glycerol-3-phosphate 3-phosphatidyltransferase (pgs-1); EC 2.7.8.5
7. Water + PGP(18:0/18:1(11Z)) => PG(18:0/18:1(11Z)) + Phosphate; catalyst: Uncharacterized protein (F13D11.3)
8. CDP-DG(20:3(8Z,11Z,14Z)/20:4(5Z,8Z,11Z,14Z)) + PG(18:0/18:1(11Z)) => Cytidine monophosphate + CL(18:0/18:1(11Z)/20:3(8Z,11Z,14Z)/20:4(5Z,8Z,11Z,14Z)); catalyst: Probable cardiolipin synthase (CMP-forming) (crls-1)

Linked pathways
Glycolysis via Dihydroxyacetone phosphate

Proteins
Probable glycerol-3-phosphate dehydrogenase 2 (gpdh-2, P34517); Probable cardiolipin synthase (CMP-forming) (crls-1, O01916); Uncharacterized protein (F13D11.3, Q19388); CDP-diacylglycerol--glycerol-3-phosphate 3-phosphatidyltransferase (pgs-1, Q9BL79); Phosphatidate cytidylyltransferase (cdgs-1, P53439); Putative 1-acyl-sn-glycerol-3-phosphate acyltransferase acl-1 (acl-1, Q93841); Probable glycerol-3-phosphate acyltransferase, mitochondrial (acl-6, Q22949)

Metabolites
CDP-DG(18:0/18:1(11Z)); CDP-DG(20:3(8Z,11Z,14Z)/20:4(5Z,8Z,11Z,14Z)); CL(18:0/18:1(11Z)/20:3(8Z,11Z,14Z)/20:4(5Z,8Z,11Z,14Z)); Coenzyme A; Cytidine monophosphate; Cytidine triphosphate; Dihydroxyacetone phosphate; Glycerol 3-phosphate; Hydrogen Ion; LPA(18:0/0:0); NAD; NADH; PA(18:0/18:1(11Z)); PG(18:0/18:1(11Z)); PGP(18:0/18:1(11Z)); Phosphate; Pyrophosphate; Stearoyl-CoA; Water; cis-Vaccenoyl-CoA